AGORA2 Campylobacter coli 2548: Heme synthesis
Organism: Campylobacter coli 2548
8 reactions and 9 genes.

1. Ferrochelatase, Cytosol (FCLTc)
   Fe2+ + Protoporphyrin => 2 proton + Protoheme  (cytosol)
   Genes: CCO105_RS03385

2. glutamate-1-semialdehyde aminotransferase (G1SAT), EC 5.4.3.8
   L-Glutamate 1-semialdehyde <=> 5-Amino-4-oxopentanoate  (cytosol)
   Genes: CCO105_RS02170

3. Porphobilinogen Synthase (PPBNGS), EC 4.2.1.24
   2 5-Amino-4-oxopentanoate => 2 Water + proton + Porphobilinogen  (cytosol)

4. Hydroxymethylbilane Synthase (HMBS), EC 2.5.1.61, 4.3.1.8
   Water + 4 Porphobilinogen => Hydroxymethylbilane + 4 Ammonium  (cytosol)
   Genes: CCO105_RS03185

5. Uroporphyrinogen-Iii Synthase (UPP3S), EC 4.2.1.75
   Hydroxymethylbilane => Water + Uroporphyrinogen III  (cytosol)
   Genes: CCO105_RS04925 or (CCO105_RS04310 or WP_002787810.1 or WP_002788042.1)

6. Uroporphyrinogen Decarboxylase (Uroporphyrinogen Iii) (UPPDC1), EC 4.1.1.37
   4 proton + Uroporphyrinogen III => 4 Carbon dioxide + Coproporphyrinogen III  (cytosol)
   Genes: CCO105_RS04765

7. Coproporphyrinogen Oxidase (O2 Required) (CPPPGO), EC 1.3.3.3
   Coproporphyrinogen III + 2 proton + O2 => 2 Carbon dioxide + 2 Water + Protoporphyrinogen IX  (cytosol)
   Genes: CCO105_RS02700

8. uroporphyrinogen decarboxylase (uroporphyrinogen I) (UPPDC2b), EC 4.1.1.37
   UroporphyrinogenI + 4 proton => 4 Carbon dioxide + Coproporphyrinogen I  (cytosol)
   Genes: CCO105_RS04765